# DNA replication - Mycobacterium canettii CIPT 140070008
KEGG pathway mcv03030
Organism: Mycobacterium canettii CIPT 140070008 (Prokaryotes > Bacteria > Actinomycetota > Mycobacterium)
Genes are placed on KEGG's reference pathway by orthology. The organism may not use every step.
Class: Genetic Information Processing > Replication and repair

Genes
- BN43_31424: Conserved protein of unknown function [K02342; EC 2.7.7.7]
- dnaQ (BN43_90219): Putative DNA Polymerase III (epsilon subunit) DnaQ [K02342; EC 2.7.7.7]
- dnaE (BN43_30673): Putative DNA polymerase III (alpha chain) DnaE1 (DNA nucleotidyltransferase) [K02337; EC 2.7.7.7]
- dnaZX (BN43_90229): DNA polymerase III (subunit gamma/tau) DnaZ/X [K02343; EC 2.7.7.7]
- BN43_90145: DNA polymerase [K02341; EC 2.7.7.7]
- BN43_40066: Conserved protein of unknown function [K02340; EC 2.7.7.7]
- dnaN (BN43_10003): DNA polymerase III (Beta chain) DnaN (DNA nucleotidyltransferase) [K02338; EC 2.7.7.7]
- dnaB (BN43_10067): Putative replicative DNA helicase DnaB [K02314; EC 5.6.2.3]
- dnaG (BN43_31607): Putative DNA primase DnaG [K02316; EC 2.7.7.101]
- ssb (BN43_10063): Putative single-strand binding protein Ssb (helix-destabilizing protein) [K03111]
- BN43_40141: Single-stranded DNA-binding protein [K03111]
- BN43_31467: Multifunctional protein with RNase H, alpha-ribazole phosphatase, and acid phosphatase activities [K22316; EC 3.1.26.4, 3.1.3.73]
- rnhB (BN43_40607): Putative ribonuclease HII protein RnhB (RNAse HII) [K03470; EC 3.1.26.4]
- polA (BN43_30746): Putative DNA polymerase I PolA [K02335; EC 2.7.7.7]
- ligA (BN43_40728): Putative DNA ligase [NAD dependent] LigA (polydeoxyribonucleotide synthase [NAD+]) [K01972; EC 6.5.1.2]
